Synthesis and degradation of Ketones Bodies in Pseudomonas putida KT2440
Subsystem of MD1_refined (SystemsBioinformatics/pub-data), a genome-scale metabolic model of Pseudomonas putida KT2440. It holds 3 reactions and 4 genes.

- (R)-3-Hydroxybutanoate + NAD+ <-> Acetoacetate + H+ + NADH in the cytosol. 3-HYDROXYBUTYRATE-DEHYDROGENASE-RXN (EC 1.1.1.30), encoded by PP_3073.
- Acetoacetate + Succinyl-CoA -> Acetoacetyl-CoA + Succinate in the cytosol. 3-oxoacid CoA-transferase (Succinyl-CoA: acetoacetate) (EC 2.8.3.5), encoded by PP_3122 and PP_3123.
- Hydroxymethylglutaryl CoA -> Acetoacetate + Acetyl-CoA in the cytosol. Hydroxymethylglutaryl-CoA lyase (EC 4.1.3.4), encoded by PP_3540.

Genes: PP_3073, PP_3540, PP_3122, PP_3123